One subsystem of 2026093.4 (emmamglass/bacterialvaginosis_interactions), a genome-scale metabolic model of Bifidobacteriaceae bacterium NR016: 12 reactions and 9 genes.
The model file names no subsystems; reactions are grouped by the subsystem or pathway that their identifiers have in BiGG, VMH, KEGG or MetaCyc, so a group may be only a fragment of its pathway.
Gene identifiers with a prefix, such as gva:HMPREF0424_0647, appear to be sequence matches in KEGG and can belong to other species.

- trans-4-Hydroxy-L-proline + NAD <=> 3-Hydroxy-L-1-pyrroline-5-carboxylate + NADH + 2 H+ in the cytosol. HPROa (EC 1.5.1.2), encoded by gva:HMPREF0424_0647.
- NADP + trans-4-Hydroxy-L-proline <=> NADPH + 2 H+ + 3-Hydroxy-L-1-pyrroline-5-carboxylate in the cytosol. L-hydroxyproline dehydrogenase (NADP) (EC 1.5.1.2), encoded by gva:HMPREF0424_0647.
- gamma-L-Glutamylputrescine + H2O + O2 => gamma-glutamyl-gamma-butyraldehyde + H2O2 + NH3 in the cytosol. rxn05124 (EC 1.4.3.-, 1.4.3.M3), encoded by bac:BamMC406_5161.
- 4-Guanidinobutanamide + H2O => 4-Guanidinobutanoate + NH3 in the cytosol. 4-Guanidinobutanamide amidohydrolase (EC 3.5.1.4), encoded by lagg:B0E33_10030.
- (2S,4R)-2-amino-4-hydroxypentanedioate + 2-Oxoglutarate <=> (2R)-2-hydroxy-4-oxopentanedioate + L-Glutamate in the cytosol. L-erythro-4-Hydroxyglutamate:2-oxoglutarate aminotransferase (EC 2.6.1.1, 2.6.1.23), encoded by gva:HMPREF0424_1220.
- ATP + L-Glutamate <=> ADP + L-Glutamyl 5-phosphate in the cytosol. ATP-L-glutamate 5-phosphotransferase (EC 2.7.2.11), encoded by gva:HMPREF0424_1221.
- L-Glutamyl 5-phosphate + NADPH + H+ => L-Glutamate5-semialdehyde + NADP + Phosphate in the cytosol. Glutamate-5-Semialdehyde Dehydrogenase, Glyoxysome (EC 1.2.1.41), encoded by gva:HMPREF0424_1018.
- Ornithine => L-Proline + NH3 in the cytosol. L-Ornithine Ammonia-Lyase (Cyclizing; L-Proline-Forming) (EC 4.3.1.12), encoded by car:cauri_1343.
- L-Proline + NADP <=> 1-Pyrroline-5-carboxylate + NADPH + 2 H+ in the cytosol. 1-pyrroline-5-carboxylate reductase (EC 1.5.1.2), encoded by gva:HMPREF0424_0647.
- NAD + L-Proline <=> NADH + 2 H+ + 1-Pyrroline-5-carboxylate in the cytosol. 1-pyrroline-5-carboxylate reductase (EC 1.5.1.2), encoded by gva:HMPREF0424_0647.
- L-Proline => D-Proline in the cytosol. Proline Racemase (EC 5.1.1.4), encoded by hdi:HDIA_0807.
- Acetyl-CoA + Putrescine => N-Acetylputrescine + CoA + H+ in the cytosol. Acetyl-Coa:Putrescine N-Acetyltransferase (EC 2.3.1.57), encoded by vmi:AL543_00640.

Genes: gva:HMPREF0424_0647, gva:HMPREF0424_1018, bac:BamMC406_5161, hdi:HDIA_0807, gva:HMPREF0424_1221, lagg:B0E33_10030, gva:HMPREF0424_1220, car:cauri_1343, vmi:AL543_00640

Subsystem: Arginine and proline metabolism